Methane metabolism - Mycoplasma leachii 99/014/6
KEGG pathway mlh00680
Organism: Mycoplasma leachii 99/014/6 (Prokaryotes > Bacteria > Mycoplasmatota > Mycoplasma)
Projected from a reference pathway through KEGG orthologs, so not all of it need apply to this organism.
Class: Metabolism > Energy metabolism

## Formaldehyde assimilation, ribulose monophosphate pathway (module M00345, partly present)
(1) D-Ribulose 5-phosphate + Formaldehyde => D-arabino-Hex-3-ulose 6-phosphate. Reaction R05338. No gene is listed for this step.
(2) D-arabino-Hex-3-ulose 6-phosphate => D-Fructose 6-phosphate. Reaction R05339. No gene is listed for this step.
(3) D-Fructose 6-phosphate => D-Fructose 1,6-bisphosphate. ATP + D-Fructose 6-phosphate <=> ADP + D-Fructose 1,6-bisphosphate (R00756, EC 2.7.1.11). Catalysed by 6-phosphofructokinase 1: pfk (MLEA_004720).
(4) D-Fructose 1,6-bisphosphate <=> D-Glyceraldehyde 3-phosphate. D-Fructose 1,6-bisphosphate <=> Glycerone phosphate + D-Glyceraldehyde 3-phosphate (R01068, EC 4.1.2.13). Catalysed by fructose-bisphosphate aldolase, class II: fba (MLEA_003890).

## Further reactions
Glycine => L-Serine. 5,10-Methylenetetrahydrofolate + Glycine + H2O <=> Tetrahydrofolate + L-Serine (R00945, EC 2.1.2.1). Catalysed by glycine hydroxymethyltransferase: glyA (MLEA_000890).
2-Phospho-D-glycerate <=> Phosphoenolpyruvate. 2-Phospho-D-glycerate <=> Phosphoenolpyruvate + H2O (R00658, EC 4.2.1.11). Catalysed by enolase 1/2/3: eno (MLEA_004650).
Acetate <=> Acetyl phosphate. ATP + Acetate <=> ADP + Acetyl phosphate (R00315, EC 2.7.2.1). Catalysed by acetate kinase: ackA (MLEA_004830).
Acetyl phosphate <=> Acetyl-CoA. Acetyl-CoA + Orthophosphate <=> CoA + Acetyl phosphate (R00230, EC 2.3.1.8). Catalysed by phosphate acetyltransferase: pta (MLEA_004820).
L-Serine => 5,10-Methylenetetrahydromethanopterin. L-Serine + 5,6,7,8-Tetrahydromethanopterin <=> 5,10-Methylenetetrahydromethanopterin + Glycine + H2O (R09099, EC 2.1.2.1). Catalysed by glycine hydroxymethyltransferase: glyA.
2-Phospho-D-glycerate <=> 3-Phospho-D-glycerate (R01518, EC 5.4.2.12). Catalysed by 2,3-bisphosphoglycerate-independent phosphoglycerate mutase: gpmI (MLEA_007420).
